# Metabolic pathways - Phyllostomus hastatus (greater spear-nosed bat) (part 14 of 14)
KEGG pathway phas01100
Organism: Phyllostomus hastatus (greater spear-nosed bat) (Eukaryotes > Animals > Mammals > Chiroptera)
Projected from a reference pathway through KEGG orthologs, so not all of it need apply to this organism.

Further reactions:
* 11H-14,15-EETA <=> 11,14,15-THETA. 11H-14,15-EETA + H2O <=> 11,14,15-THETA (R07045, EC 1.14.14.1). Catalysed by cytochrome P450 family 2 subfamily J: 123816495, 123830867, 123831702.
* 19(S)-HETE <=> Arachidonate. Arachidonate + [Reduced NADPH---hemoprotein reductase] + Oxygen <=> 19(S)-HETE + [Oxidized NADPH---hemoprotein reductase] + H2O (R07046, EC 1.14.14.1, 1.14.14.80, 1.14.14.-). Catalysed by cytochrome P450 family 2 subfamily E1: 123828775; cytochrome P450 family 2 subfamily J: 123816495, 123830867, 123831702; long-chain fatty acid omega-monooxygenase: 123806905; long-chain fatty acid omega-monooxygenase: 123827701, 123830268, 123831612, 123832102.
* 9(10)-EpOME <=> Linoleate. Linoleate + Oxygen + NADPH + H+ <=> 9(10)-EpOME + NADP+ + H2O (R07055, EC 1.14.14.1, 1.14.14.-). Catalysed by cytochrome P450 family 1 subfamily A2: 123825158; cytochrome P450 family 2 subfamily C: 123828810, 123828873, 123829140, 123829141, 123829142; cytochrome P450 family 2 subfamily E1: 123828775; cytochrome P450 family 2 subfamily J: 123816495, 123830867, 123831702.
* 12(13)-EpOME <=> Linoleate. Linoleate + Oxygen + NADPH + H+ <=> 12(13)-EpOME + NADP+ + H2O (R07056, EC 1.14.14.1, 1.14.14.-). Catalysed by cytochrome P450 family 1 subfamily A2: 123825158; cytochrome P450 family 2 subfamily C: 123828810, 123828873, 123829140, 123829141, 123829142; cytochrome P450 family 2 subfamily E1: 123828775; cytochrome P450 family 2 subfamily J: 123816495, 123830867, 123831702.
* 1-(1-Alkenyl)-sn-glycero-3-phosphoethanolamine <=> O-1-Alk-1-enyl-2-acyl-sn-glycero-3-phosphoethanolamine. O-1-Alk-1-enyl-2-acyl-sn-glycero-3-phosphoethanolamine + H2O <=> 1-(1-Alkenyl)-sn-glycero-3-phosphoethanolamine + Carboxylate (R07379, EC 3.1.1.4). Catalysed by secretory phospholipase A2: 123806278, PLA2G12A, PLA2G3, PLA2G12B, PLA2G1B, 123831548, PLA2G2D, PLA2G2A, 123832120, 123832149, PLA2G2E, PLA2G2F, PLA2G2C; phospholipase B1, membrane-associated: PLB1; cytosolic phospholipase A2: PLA2G4B, PLA2G4E, PLA2G4F, PLA2G4D, PLA2G4A; calcium-independent phospholipase A2: PLA2G6; HRAS-like suppressor 3: 123829227, 123829356, 123829488.
* 1-(1-Alkenyl)-sn-glycero-3-phosphoethanolamine <=> 1-(1-Alkenyl)-sn-glycerol. 1-(1-Alkenyl)-sn-glycero-3-phosphoethanolamine + H2O <=> 1-(1-Alkenyl)-sn-glycerol + Ethanolamine phosphate (R07380, EC 3.1.4.-). Catalysed by ectonucleotide pyrophosphatase/phosphodiesterase family member 6: ENPP6 (123807520).
* 1-(1-Alkenyl)-sn-glycero-3-phosphoethanolamine <=> 1-(1-Alkenyl)-sn-glycero-3-phosphate. 1-(1-Alkenyl)-sn-glycero-3-phosphoethanolamine + H2O <=> 1-(1-Alkenyl)-sn-glycero-3-phosphate + Ethanolamine (R07388, EC 3.1.4.39). Catalysed by ectonucleotide pyrophosphatase/phosphodiesterase family member 2: ENPP2 (123833124); lysophospholipase D: GDPD1 (123817097), GDPD3 (123825524).
* 4-Fluoromuconolactone <=> 2-Maleylacetate. 4-Fluoromuconolactone + H2O <=> 2-Maleylacetate + Hydrofluoric acid (R08121, EC 3.1.1.45). Catalysed by carboxymethylenebutenolidase: CMBL.
* 9-cis-Retinol <=> 9-cis-Retinal. 9-cis-Retinol + NAD+ <=> 9-cis-Retinal + NADH + H+ (R08382, EC 1.1.1.315). Catalysed by 11-cis-retinol dehydrogenase / 3alpha-hydroxysteroid dehydrogenase: RDH5.
* 9-cis-Retinal <=> 9-cis-Retinoic acid. 9-cis-Retinal + Oxygen + H2O <=> 9-cis-Retinoic acid + Hydrogen peroxide (R08384, EC 1.2.3.1). Catalysed by aldehyde oxidase: AOX1, 123824456.
* 9-cis-Retinal <=> 9-cis-Retinoic acid. 9-cis-Retinal + NAD+ + H2O <=> 9-cis-Retinoic acid + NADH + H+ (R08385, EC 1.2.1.36). Catalysed by retinal dehydrogenase: ALDH1A2, ALDH1A3, ALDH1A1.
* 9-cis-Retinol <=> 9-cis-Retinal. 9-cis-Retinol + NADP+ <=> 9-cis-Retinal + NADPH + H+ (R08383, EC 1.1.1.-). Catalysed by dehydrogenase/reductase SDR family member 4: 123820391; retinol dehydrogenase 11: RDH11; retinol dehydrogenase 12: RDH12.
* 5alpha-Pregnane-3,20-dione <=> Allopregnanolone. 5alpha-Pregnane-3,20-dione + NADPH + H+ <=> Allopregnanolone + NADP+ (R08957, EC 1.1.1.213). Catalysed by aldo-keto reductase family 1 member C3: 123824859, AKR1C8.
* Allopregnanolone <=> 5alpha-Pregnane-3alpha,17alpha-diol-20-one. Allopregnanolone + [Reduced NADPH---hemoprotein reductase] + Oxygen <=> 5alpha-Pregnane-3alpha,17alpha-diol-20-one + [Oxidized NADPH---hemoprotein reductase] + H2O (R13213, EC 1.14.14.19). Catalysed by steroid 17alpha-monooxygenase / 17alpha-hydroxyprogesterone deacetylase: 123828947.
* 5alpha-Pregnan-20alpha-ol-3-one <=> 5alpha-Pregnane-3alpha,20alpha-diol. 5alpha-Pregnan-20alpha-ol-3-one + NADPH + H+ <=> 5alpha-Pregnane-3alpha,20alpha-diol + NADP+ (R08960, EC 1.1.1.213). Catalysed by aldo-keto reductase family 1 member C3: 123824859, AKR1C8.
* N-Acetyl-D-galactosamine <=> N-Acetyl-alpha-D-galactosamine 1-phosphate. N-Acetyl-D-galactosamine + ATP <=> N-Acetyl-alpha-D-galactosamine 1-phosphate + ADP (R08967, EC 2.7.1.157). Catalysed by N-acetylgalactosamine kinase: GALK2 (123808067).
* Links Long-chain acyl-CoA and CoA. Long-chain acyl-CoA + H2O <=> Long-chain fatty acid + CoA (R09450, EC 3.1.2.2). Catalysed by acyl-coenzyme A thioesterase 1/2/4: 123808265, 123808267, 123808379, 123808582, 123808865; acyl-coenzyme A thioesterase THEM4: THEM4 (123804296); acyl-coenzyme A thioesterase 7: ACOT7; acyl-coenzyme A thioesterase THEM5: THEM5 (123804297); acyl-coenzyme A thioesterase MBLAC2: MBLAC2 (123824971).
* FADH2 <=> FAD. FAD + NADPH + H+ <=> FADH2 + NADP+ (R09520, EC 1.5.1.30). Catalysed by biliverdin reductase / flavin reductase: BLVRB.
* Phosphatidylinositol-3,4,5-trisphosphate <=> 1-Phosphatidyl-1D-myo-inositol 3,4-bisphosphate. Phosphatidylinositol-3,4,5-trisphosphate + H2O <=> 1-Phosphatidyl-1D-myo-inositol 3,4-bisphosphate + Orthophosphate (R09827, EC 3.1.3.36, 3.1.3.86). Catalysed by inositol polyphosphate 5-phosphatase INPP5B/F: OCRL, INPP5B; phosphatidylinositol-3,4,5-trisphosphate 5-phosphatase 1: INPP5D (123823233); phosphatidylinositol-3,4,5-trisphosphate 5-phosphatase 2: INPPL1 (123805434); inositol polyphosphate 5-phosphatase INPP5E: INPP5E; synaptojanin: SYNJ2, SYNJ1.
* Leukotriene C4 <=> Leukotriene D4. Leukotriene C4 + H2O <=> Leukotriene D4 + L-Glutamate (R09875, EC 3.4.19.14). Catalysed by gamma-glutamyltranspeptidase / glutathione hydrolase / leukotriene-C4 hydrolase: GGT5, GGT1.
* 2,3-Epoxymenaquinone <=> Menaquinol. 2,3-Epoxymenaquinone + Gla protein + H2O <=> Menaquinol + Gla protein precursor + CO2 + Oxygen (R09991, EC 4.1.1.90). Catalysed by vitamin K-dependent gamma-carboxylase: GGCX.
* 2,3-Epoxymenaquinone <=> Menaquinone. 2,3-Epoxymenaquinone + Dithiothreitol <=> Menaquinone + Oxidized dithiothreitol + H2O (R09992, EC 1.17.4.4). Catalysed by vitamin-K-epoxide reductase (warfarin-sensitive): VKORC1L1, VKORC1.
* Linamarin <=> Acetone cyanohydrin. Linamarin + H2O <=> Acetone cyanohydrin + beta-D-Glucose (R10040, EC 3.2.1.21). Catalysed by beta-glucosidase: 123815851.
* N-Acetylaspartylglutamylglutamate <=> N-Acetylaspartylglutamate. N-Acetylaspartylglutamylglutamate + H2O <=> N-Acetylaspartylglutamate + L-Glutamate (R10688, EC 3.4.17.21). Catalysed by glutamate carboxypeptidase II (folate hydrolase 1): FOLH1B (123805618).
* N-Acetylaspartylglutamate <=> N-Acetyl-L-aspartate. ATP + N-Acetyl-L-aspartate + L-Glutamate <=> ADP + Orthophosphate + N-Acetylaspartylglutamate (R10678, EC 6.3.2.41, 6.3.2.42). Catalysed by beta-citrylglutamate/N-acetylaspartylglutamate synthase: RIMKLB; N-acetylaspartylglutamate/N-acetylaspartylglutamylglutamate synthase: RIMKLA (123831998).
* N-Acetylaspartylglutamate <=> N-Acetyl-L-aspartate. N-Acetylaspartylglutamate + H2O <=> N-Acetyl-L-aspartate + L-Glutamate (R10687, EC 3.4.17.21). Catalysed by glutamate carboxypeptidase II (folate hydrolase 1): FOLH1B.
* N-Acetylaspartylglutamylglutamate <=> N-Acetylaspartylglutamate. ATP + N-Acetylaspartylglutamate + L-Glutamate <=> ADP + Orthophosphate + N-Acetylaspartylglutamylglutamate (R10693, EC 6.3.2.42). Catalysed by N-acetylaspartylglutamate/N-acetylaspartylglutamylglutamate synthase: RIMKLA.
* Very-long-chain (3R)-3-hydroxyacyl-CoA <=> Very-long-chain 3-oxoacyl-CoA. Very-long-chain (3R)-3-hydroxyacyl-CoA + NADP+ <=> Very-long-chain 3-oxoacyl-CoA + NADPH + H+ (R10826, EC 1.1.1.330). Catalysed by 17beta-estradiol 17-dehydrogenase / very-long-chain 3-oxoacyl-CoA reductase: HSD17B12, 123822914.
* Very-long-chain (3R)-3-hydroxyacyl-CoA <=> Very-long-chain trans-2,3-dehydroacyl-CoA. Very-long-chain (3R)-3-hydroxyacyl-CoA <=> Very-long-chain trans-2,3-dehydroacyl-CoA + H2O (R10827, EC 4.2.1.134). Catalysed by very-long-chain (3R)-3-hydroxyacyl-CoA dehydratase: HACD3 (123808370), HACD4 (123819714), HACD2 (123827166), HACD1 (123831181).
* 1-Phosphatidyl-1D-myo-inositol 3,5-bisphosphate <=> 1-Phosphatidyl-1D-myo-inositol 5-phosphate. 1-Phosphatidyl-1D-myo-inositol 3,5-bisphosphate + H2O <=> 1-Phosphatidyl-1D-myo-inositol 5-phosphate + Orthophosphate (R10928, EC 3.1.3.95). Catalysed by myotubularin: MTM1; myotubularin-related protein 1/2: MTMR2 (123805537), MTMR1 (123807024); myotubularin-related protein 3/4: MTMR3 (123810929), MTMR4 (123817060); myotubularin-related protein 6/7/8: MTMR7 (123807677), MTMR6 (123822728), MTMR8 (123824256); myotubularin-related protein 14: MTMR14 (123814552).
* 1-Phosphatidyl-1D-myo-inositol 5-phosphate <=> 1-Phosphatidyl-D-myo-inositol 4,5-bisphosphate. ATP + 1-Phosphatidyl-1D-myo-inositol 5-phosphate <=> ADP + 1-Phosphatidyl-D-myo-inositol 4,5-bisphosphate (R05803, EC 2.7.1.149). Catalysed by 1-phosphatidylinositol-5-phosphate 4-kinase: PIP4K2C (123812463), PIP4K2B (123817058), PIP4K2A (123831216).
* (S)-2-Aminobutanoate <=> 2-Oxobutanoate. (S)-2-Aminobutanoate + 2-Oxoglutarate <=> 2-Oxobutanoate + L-Glutamate (R10991, EC 2.6.1.42). Catalysed by branched-chain amino acid aminotransferase: BCAT1, BCAT2.
* (S)-2-Aminobutanoate <=> 2-Oxobutanoate. L-Alanine + 2-Oxobutanoate <=> Pyruvate + (S)-2-Aminobutanoate (R10992, EC 2.6.1.44). Catalysed by alanine-glyoxylate transaminase / (R)-3-amino-2-methylpropionate-pyruvate transaminase: AGXT2.
* (S)-2-Aminobutanoate <=> gamma-L-Glutamyl-L-2-aminobutyrate. ATP + L-Glutamate + (S)-2-Aminobutanoate <=> ADP + Orthophosphate + gamma-L-Glutamyl-L-2-aminobutyrate (R10993, EC 6.3.2.2). Catalysed by glutamate---cysteine ligase catalytic subunit: GCLC; glutamate---cysteine ligase regulatory subunit: GCLM.
* gamma-L-Glutamyl-L-2-aminobutyrate <=> Ophthalmate. ATP + gamma-L-Glutamyl-L-2-aminobutyrate + Glycine <=> ADP + Orthophosphate + Ophthalmate (R10994, EC 6.3.2.3). Catalysed by glutathione synthase: GSS.
* Isomaltose <=> D-Glucose. Isomaltose + H2O <=> alpha-D-Glucose + D-Glucose (R01718, EC 3.2.1.10). Catalysed by sucrase-isomaltase: SI.
* 1-Phosphatidyl-1D-myo-inositol 3,5-bisphosphate <=> 1-Phosphatidyl-1D-myo-inositol 3-phosphate. 1-Phosphatidyl-1D-myo-inositol 3,5-bisphosphate + H2O <=> 1-Phosphatidyl-1D-myo-inositol 3-phosphate + Orthophosphate (R12124, EC 3.1.3.-). Catalysed by phosphatidylinositol 3,5-bisphosphate 5-phosphatase: FIG4 (123822143).
* Polyprenol <=> Dolichol. Dolichol + NADP+ <=> Polyprenol + NADPH + H+ (R12299, EC 1.3.1.94). Catalysed by 3-oxo-5-alpha-steroid 4-dehydrogenase 3 / polyprenol reductase: SRD5A3.
* Dolichol <=> Dolichyl phosphate. CTP + Dolichol <=> CDP + Dolichyl phosphate (R01018, EC 2.7.1.108). Catalysed by dolichol kinase: DOLK (123823343).
* Dolichol <=> Dolichal. Dolichol + NADP+ <=> Dolichal + NADPH + H+ (R13403, EC 1.1.1.441). Catalysed by polyprenol dehydrogenase [NAD(P)H]: DHRSX (123829881).
* Dolichal <=> ditrans,polycis-Polyprenal. Dolichal + NADP+ <=> ditrans,polycis-Polyprenal + NADPH + H+ (R13444, EC 1.3.1.94). Catalysed by 3-oxo-5-alpha-steroid 4-dehydrogenase 3 / polyprenol reductase: SRD5A3.
* C22972 <=> C22966 + Hexadecanoic acid. C22972 + H2O <=> C22966 + Hexadecanoic acid (R12687, EC 3.-.-.-). Catalysed by GPI inositol-deacylase: PGAP1.
* C22966 <=> C22967. C22966 + H2O <=> C22967 + Unsaturated fatty acid (R13395, EC 3.1.1.-). Catalysed by post-GPI attachment to proteins factor 3: PGAP3.
* Daidzin <=> Daidzein. Daidzin + H2O <=> Daidzein + beta-D-Glucose (R13051, EC 3.2.1.21). Catalysed by beta-glucosidase: 123815851.
* Sialyl-3-paragloboside <=> IV4GalNAcb-SPG ganglioside. Sialyl-3-paragloboside + UDP-N-acetyl-D-galactosamine <=> IV4GalNAcb-SPG ganglioside + UDP (R13169, EC 2.4.1.165). Catalysed by beta-1,4-N-acetylgalactosaminyltransferase 2: B4GALNT2 (123817365).
* Globo-H <=> Globo-A. Globo-H + UDP-N-acetyl-D-galactosamine <=> Globo-A + UDP (R13171, EC 2.4.1.40). Catalysed by histo-blood group ABO system transferase: ABO.
* Globo-H <=> Globo-B. Globo-H + UDP-D-galactose <=> Globo-B + UDP (R13172, EC 2.4.1.37). Catalysed by histo-blood group ABO system transferase: ABO.
* Type II A antigen <=> III3,IV2Fuca,IV3GalNAca-nLc4-Cer. Type II A antigen + GDP-L-fucose <=> III3,IV2Fuca,IV3GalNAca-nLc4-Cer + GDP (R13173, EC 2.4.1.65). Catalysed by galactoside 3(4)-fucosyltransferase 3: 123813905.
* 5alpha-Pregnane-3,20-dione <=> 5alpha-Pregnan-17alpha-ol-3,20-dione. 5alpha-Pregnane-3,20-dione + [Reduced NADPH---hemoprotein reductase] + Oxygen <=> 5alpha-Pregnan-17alpha-ol-3,20-dione + [Oxidized NADPH---hemoprotein reductase] + H2O (R13212, EC 1.14.14.19). Catalysed by steroid 17alpha-monooxygenase / 17alpha-hydroxyprogesterone deacetylase: 123828947.
* (GlcN)1 (Man)3 (EtN)2 (P)2 (protein)1 (Ino-P)1 <=> (GalNAc)1 (GlcN)1 (Man)3 (EtN)2 (P)2 (protein)1 (Ino-P)1. UDP-N-acetyl-D-galactosamine + G13046 <=> UDP + G13350 (R13390). Catalysed by post-GPI attachment to proteins factor 4: PGAP4 (123819707).
* (GalNAc)1 (GlcN)1 (Man)3 (EtN)2 (P)2 (protein)1 (Ino-P)1 <=> (Gal)1 (GalNAc)1 (GlcN)1 (Man)3 (EtN)2 (P)2 (protein)1 (Ino-P)1. UDP-D-galactose + G13350 <=> UDP + G13351 (R13391, EC 2.4.1.62). Catalysed by ganglioside galactosyltransferase: B3GALT4.
* Polyprenol <=> ditrans,polycis-Polyprenal. Polyprenol + NAD+ <=> ditrans,polycis-Polyprenal + NADH + H+ (R13402, EC 1.1.1.441). Catalysed by polyprenol dehydrogenase [NAD(P)H]: DHRSX.
* 21-Deoxycortisol <=> 11beta-Hydroxyandrost-4-ene-3,17-dione. 21-Deoxycortisol + [Reduced NADPH---hemoprotein reductase] + Oxygen <=> 11beta-Hydroxyandrost-4-ene-3,17-dione + Acetate + [Oxidized NADPH---hemoprotein reductase] + H2O (R13460, EC 1.14.14.32). Catalysed by steroid 17alpha-monooxygenase / 17alpha-hydroxyprogesterone deacetylase: 123828947.
* Acyl-[acyl-carrier protein] + Malonyl-[acyl-carrier protein] <=> 3-Oxoacyl-[acyl-carrier protein] + CO2 + Acyl-carrier protein (R02768, EC 2.3.1.179). Catalysed by 3-oxoacyl-[acyl-carrier-protein] synthase II: OXSM.

Other genes on the map:
* 123806199: ubiquinol-cytochrome c reductase iron-sulfur subunit [K00411; EC 7.1.1.8]
* 123832975: ubiquinol-cytochrome c reductase cytochrome c1 subunit [K00413]
* 123830829: ubiquinol-cytochrome c reductase core subunit 1 [K00414]
* 123825550: ubiquinol-cytochrome c reductase core subunit 2 [K00415]
* 123831735: ubiquinol-cytochrome c reductase subunit 6 [K00416]
* 123832773: ubiquinol-cytochrome c reductase subunit 6 [K00416]
* 123806279: ubiquinol-cytochrome c reductase subunit 7 [K00417]
* 123833068: ubiquinol-cytochrome c reductase subunit 7 [K00417]
* 123811889: ubiquinol-cytochrome c reductase subunit 8 [K00418]
* 123810973: ubiquinol-cytochrome c reductase subunit 9 [K00419]
* 123813621: ubiquinol-cytochrome c reductase subunit 10 [K00420]
* SCD5 (123806679): stearoyl-CoA desaturase 5 [K00507; EC 1.14.19.1]
* SCD (123828753): stearoyl-CoA desaturase [K00507; EC 1.14.19.1]
* B3GAT1 (123832548): galactosylgalactosylxylosylprotein 3-beta-glucuronosyltransferase 1 [K00735; EC 2.4.1.135]
* ST6GAL2 (123816330): beta-galactoside alpha-2,6-sialyltransferase 2 [K00779; EC 2.4.3.1]
* ATP4A (123823744): potassium-transporting ATPase alpha chain 1 isoform X1 [K01542; EC 7.2.2.19]
* ATP4B (123807486): potassium-transporting ATPase subunit beta isoform X1 [K01543; EC 7.2.2.19]
* ATP12A (123822694): potassium-transporting ATPase alpha chain 2 [K01544; EC 7.2.2.19]
* GLCE (123808190): heparosan-N-sulfate-glucuronate 5-epimerase [K01793; EC 5.1.3.17]
* ATP5PB (123804392): ATP synthase F(0) complex subunit B1, mitochondrial [K02127]
* ATP5MC2 (123812687): ATP synthase F(0) complex subunit C2, mitochondrial [K02128]
* ATP5MC3 (123814039): ATP synthase F(0) complex subunit C3, mitochondrial [K02128]
* ATP5MC1 (123817223): ATP synthase F(0) complex subunit C1, mitochondrial isoform X1 [K02128]
* ATP5ME (123815834): ATP synthase subunit e, mitochondrial [K02129]
* 123810191: F-type H+-transporting ATPase subunit f [K02130]
* ATP5MF (123818174): ATP synthase subunit f, mitochondrial [K02130]
* 123819767: F-type H+-transporting ATPase subunit 6 [K02131]
* 123826271: F-type H+-transporting ATPase subunit 6 [K02131]
* ATP5PF (123826830): ATP synthase-coupling factor 6, mitochondrial [K02131]
* ATP5F1A (123826185): ATP synthase subunit alpha, mitochondrial [K02132]
* ATP5F1B (123812902): ATP synthase subunit beta, mitochondrial [K02133; EC 7.1.2.2]
* ATP5F1D (123813700): ATP synthase subunit delta, mitochondrial [K02134]
* ATP5F1E (123815079): ATP synthase subunit epsilon, mitochondrial [K02135]
* ATP5F1C (123831098): ATP synthase subunit gamma, mitochondrial isoform X1 [K02136]
* ATP5PO (123828113): ATP synthase subunit O, mitochondrial [K02137]
* ATP5PD (123816769): ATP synthase subunit d, mitochondrial [K02138]
* 123805599: F-type H+-transporting ATPase subunit g [K02140]
* 123815330: F-type H+-transporting ATPase subunit g [K02140]
* ATP5MG (123818705): ATP synthase subunit g, mitochondrial [K02140]
* 123822751: F-type H+-transporting ATPase subunit g [K02140]
* ATP6V1H (123825842): V-type proton ATPase subunit H isoform X1 [K02144]
* ATP6V1A (123827197): V-type proton ATPase catalytic subunit A [K02145; EC 7.1.2.2]
* ATP6V0D1 (123806009): V-type proton ATPase subunit d 1 [K02146]
* ATP6V0D2 (123825792): V-type proton ATPase subunit d 2 [K02146]
* ATP6V1B1 (123812130): V-type proton ATPase subunit B, kidney isoform [K02147]
* ATP6V1B2 (123828302): V-type proton ATPase subunit B, brain isoform [K02147]
* ATP6V1C2 (123822440): V-type proton ATPase subunit C 2 isoform X1 [K02148]
* ATP6V1C1 (123833336): V-type proton ATPase subunit C 1 [K02148]
* ATP6V1D (123808179): V-type proton ATPase subunit D [K02149]
* 123825835: V-type H+-transporting ATPase subunit D [K02149]
* ATP6V1E2 (123811988): V-type proton ATPase subunit E 2 [K02150]
* ATP6V1E1 (123818772): V-type proton ATPase subunit E 1 [K02150]
* ATP6V1F (123829776): V-type proton ATPase subunit F [K02151]
* ATP6V1G2 (123810386): V-type proton ATPase subunit G 2 [K02152]
* ATP6V1G1 (123820229): V-type proton ATPase subunit G 1 [K02152]
* ATP6V1G3 (123833454): V-type proton ATPase subunit G 3 [K02152]
* ATP6V0E1 (123811451): V-type proton ATPase subunit e 1 [K02153]
* ATP6V0E2 (123815666): V-type proton ATPase subunit e 2 [K02153]
* 123823648: V-type H+-transporting ATPase subunit e [K02153]
* ATP6V0A1 (123817513): V-type proton ATPase 116 kDa subunit a1 isoform X1 [K02154]
* ATP6V0A2 (123822711): V-type proton ATPase 116 kDa subunit a2 [K02154]
* TCIRG1 (123829473): V-type proton ATPase 116 kDa subunit a3 [K02154]
* ATP6V0A4 (123829785): V-type proton ATPase 116 kDa subunit a isoform X1 [K02154]
* ATP6V0C (123807241): V-type proton ATPase 16 kDa proteolipid subunit [K02155]
* 123816675: cytochrome c oxidase assembly protein subunit 11 [K02258]
* 123827533: cytochrome c oxidase assembly protein subunit 17 [K02260]
* 123806008: cytochrome c oxidase subunit 4 [K02263]
* 123815170: cytochrome c oxidase subunit 4 [K02263]
* 123825217: cytochrome c oxidase subunit 5a [K02264]
* 123811145: cytochrome c oxidase subunit 5b [K02265]
* 123821799: cytochrome c oxidase subunit 6a [K02266]
* 123825588: cytochrome c oxidase subunit 6a [K02266]
* 123813397: cytochrome c oxidase subunit 6b [K02267]
* 123822567: cytochrome c oxidase subunit 6b [K02267]
* 123823826: cytochrome c oxidase subunit 6b [K02267]
* 123824360: cytochrome c oxidase subunit 6b [K02267]
* 123824558: cytochrome c oxidase subunit 6b [K02267]
* 123825289: cytochrome c oxidase subunit 6b [K02267]
* 123833236: cytochrome c oxidase subunit 6b [K02267]
* 123808926: cytochrome c oxidase subunit 6c [K02268]
* 123811244: cytochrome c oxidase subunit 6c [K02268]
* 123811371: cytochrome c oxidase subunit 6c [K02268]
* 123811375: cytochrome c oxidase subunit 6c [K02268]
* 123833100: cytochrome c oxidase subunit 6c [K02268]
* COX7A2L (123811641): cytochrome c oxidase subunit 7a [K02270]
* 123822051: cytochrome c oxidase subunit 7a [K02270]
* 123823748: cytochrome c oxidase subunit 7a [K02270]
* 123815903: cytochrome c oxidase subunit 7b [K02271]
* 123817363: cytochrome c oxidase subunit 7b [K02271]
* 123818042: cytochrome c oxidase subunit 7b [K02271]
* 123824316: cytochrome c oxidase subunit 7b [K02271]
* 123808025: cytochrome c oxidase subunit 7c [K02272]
* 123808735: cytochrome c oxidase subunit 7c [K02272]
* 123809182: cytochrome c oxidase subunit 7c [K02272]
* 123810432: cytochrome c oxidase subunit 7c [K02272]
* 123824839: cytochrome c oxidase subunit 7c [K02272]
* 123829465: cytochrome c oxidase subunit 8 [K02273]
* GNPDA1 (123812087): glucosamine-6-phosphate deaminase [K02564; EC 3.5.99.6]
* GNPDA2 (123815723): glucosamine-6-phosphate deaminase [K02564; EC 3.5.99.6]
* NDST1 (123811722): heparan sulfate N-deacetylase/N-sulfotransferase NDST1 [K02576; EC 3.5.1.-, 2.8.2.8]
* NDST2 (123821005): heparan sulfate N-deacetylase/N-sulfotransferase NDST2 [K02577; EC 3.5.1.-, 2.8.2.8]
* NDST4 (123813980): heparan sulfate N-deacetylase/N-sulfotransferase NDST4 [K02579; EC 3.5.1.-, 2.8.2.8]
* SLC33A1 (123827128): acetyl-coenzyme A transporter 1 isoform X1 [K03372; EC 2.3.1.-]
* ATP6V0B (123831825): V-type proton ATPase 21 kDa proteolipid subunit [K03661]
* ATP6AP1 (123823132): V-type proton ATPase subunit S1 [K03662]
* ST3GAL6 (123826765): N-acetyllactosaminide alpha-2,3-sialyltransferase (sialyltransferase 10) [K03792; EC 2.4.3.6]
* NDUFS4 (123819553): NADH dehydrogenase [ubiquinone] iron-sulfur protein 4, mitochondrial [K03937]
* NDUFS5 (123831898): NADH dehydrogenase [ubiquinone] iron-sulfur protein 5 isoform X1 [K03938]
* NDUFS6 (123824685): NADH dehydrogenase [ubiquinone] iron-sulfur protein 6, mitochondrial [K03939]
* NDUFV3 (123828050): NADH dehydrogenase [ubiquinone] flavoprotein 3, mitochondrial isoform X1 [K03944]
* NDUFA1 (123805221): NADH dehydrogenase [ubiquinone] 1 alpha subcomplex subunit 1 [K03945]
* NDUFA2 (123812472): NADH dehydrogenase [ubiquinone] 1 alpha subcomplex subunit 2 [K03946]
* NDUFA3 (123824163): NADH dehydrogenase [ubiquinone] 1 alpha subcomplex subunit 3 [K03947]
* 123833351: NADH dehydrogenase (ubiquinone) 1 alpha subcomplex subunit 3 [K03947]
* COXFA4 (123812021): cytochrome c oxidase subunit NDUFA4 [K03948]
* 123812535: NADH dehydrogenase (ubiquinone) 1 alpha subcomplex subunit 4 [K03948]
* COXFA4L2 (123812941): NADH dehydrogenase [ubiquinone] 1 alpha subcomplex subunit 4-like 2 [K03948]
* 123820504: NADH dehydrogenase (ubiquinone) 1 alpha subcomplex subunit 4 [K03948]
* 123814503: NADH dehydrogenase (ubiquinone) 1 alpha subcomplex subunit 5 [K03949]
* 123822907: NADH dehydrogenase (ubiquinone) 1 alpha subcomplex subunit 5 [K03949]
* NDUFA5 (123824647): NADH dehydrogenase [ubiquinone] 1 alpha subcomplex subunit 5 [K03949]
* 123826900: NADH dehydrogenase (ubiquinone) 1 alpha subcomplex subunit 5 [K03949]
* 123829019: NADH dehydrogenase (ubiquinone) 1 alpha subcomplex subunit 5 [K03949]
* NDUFA6 (123816179): NADH dehydrogenase [ubiquinone] 1 alpha subcomplex subunit 6 [K03950]
* NDUFA7 (123826555): NADH dehydrogenase [ubiquinone] 1 alpha subcomplex subunit 7 [K03951]
* NDUFA8 (123819642): NADH dehydrogenase [ubiquinone] 1 alpha subcomplex subunit 8 [K03952]
* NDUFA9 (123813492): NADH dehydrogenase [ubiquinone] 1 alpha subcomplex subunit 9, mitochondrial [K03953]
* NDUFA10 (123823171): NADH dehydrogenase [ubiquinone] 1 alpha subcomplex subunit 10, mitochondrial isoform X1 [K03954]
* NDUFAB1 (123825565): acyl carrier protein, mitochondrial [K03955]
* NDUFA11 (123813983): NADH dehydrogenase [ubiquinone] 1 alpha subcomplex subunit 11 [K03956]
* NDUFB1 (123808962): NADH dehydrogenase [ubiquinone] 1 beta subcomplex subunit 1 isoform X1 [K03957]
* 123814093: NADH dehydrogenase (ubiquinone) 1 beta subcomplex subunit 1 [K03957]
* NDUFB2 (123829673): NADH dehydrogenase [ubiquinone] 1 beta subcomplex subunit 2, mitochondrial isoform X1 [K03958]
* NDUFB3 (123824497): NADH dehydrogenase [ubiquinone] 1 beta subcomplex subunit 3 [K03959]
* 123825798: NADH dehydrogenase (ubiquinone) 1 beta subcomplex subunit 3 [K03959]
* NDUFB4 (123827131): NADH dehydrogenase [ubiquinone] 1 beta subcomplex subunit 4 [K03960]
* NDUFB5 (123826773): NADH dehydrogenase [ubiquinone] 1 beta subcomplex subunit 5, mitochondrial [K03961]
* NDUFB6 (123819739): NADH dehydrogenase [ubiquinone] 1 beta subcomplex subunit 6 [K03962]
* NDUFB7 (123828268): NADH dehydrogenase [ubiquinone] 1 beta subcomplex subunit 7 [K03963]
* 123829684: NADH dehydrogenase (ubiquinone) 1 beta subcomplex subunit 7 [K03963]
* NDUFB8 (123829129): NADH dehydrogenase [ubiquinone] 1 beta subcomplex subunit 8, mitochondrial [K03964]
* 123806305: NADH dehydrogenase [ubiquinone] 1 beta subcomplex subunit 9-like [K03965]
* NDUFB9 (123833083): NADH dehydrogenase [ubiquinone] 1 beta subcomplex subunit 9 [K03965]
* NDUFB10 (123807255): NADH dehydrogenase [ubiquinone] 1 beta subcomplex subunit 10 [K03966]
* NDUFC1 (123813841): NADH dehydrogenase [ubiquinone] 1 subunit C1, mitochondrial [K03967]
* NDUFC2 (123805583): NADH dehydrogenase [ubiquinone] 1 subunit C2 [K03968]
* GPAA1 (123832945): glycosylphosphatidylinositol anchor attachment 1 protein [K05289]
* PIGK (123816490): GPI-anchor transamidase [K05290]
* PIGS (123817649): GPI transamidase component PIG-S [K05291]
* PIGT (123815313): GPI transamidase component PIG-T [K05292]
* PIGU (123814876): phosphatidylinositol glycan anchor biosynthesis class U protein isoform X1 [K05293]
* 123811546: cytochrome c [K08738]
* 123811721: cytochrome c [K08738]
* 123826264: cytochrome c [K08738]
* 123826376: cytochrome c [K08738]
* B4GALNT3 (123813561): beta-1,4-N-acetylgalactosaminyltransferase 3 [K09656; EC 2.4.1.244]
* B4GALNT4 (123807341): beta-1,4-N-acetylgalactosaminyltransferase 4 [K09657; EC 2.4.1.244]
* CHST8 (123823860): carbohydrate 4-sulfotransferase 8 [K09672; EC 2.8.2.-]
* CHST9 (123826147): carbohydrate 4-sulfotransferase 9 [K09673; EC 2.8.2.-]
* CHST10 (123812033): carbohydrate 3-sulfotransferase 10 [K09674; EC 2.8.2.-]
* B3GAT2 (123821626): galactosylgalactosylxylosylprotein 3-beta-glucuronosyltransferase 2 [K10157; EC 2.4.1.135]
* FADS1 (123829519): acyl-CoA (8-3)-desaturase isoform X1 [K10224; EC 1.14.19.44]
* NDUFB11 (123832760): NADH dehydrogenase [ubiquinone] 1 beta subcomplex subunit 11, mitochondrial [K11351]
* NDUFA12 (123810668): NADH dehydrogenase [ubiquinone] 1 alpha subcomplex subunit 12 [K11352]
* NDUFA13 (123828390): NADH dehydrogenase [ubiquinone] 1 alpha subcomplex subunit 13 [K11353]
* PDHX (123810086): dihydrolipoamide dehydrogenase-binding protein of pyruvate dehydrogenase complex [K13997]
* PFKFB1 (123814920): 6-phosphofructo-2-kinase/fructose-2, 6-bisphosphatase 1 isoform X1 [K19028; EC 2.7.1.105, 3.1.3.46]
* PFKFB2 (123820559): 6-phosphofructo-2-kinase/fructose-2, 6-bisphosphatase 2 isoform X1 [K19029; EC 2.7.1.105, 3.1.3.46]
* PFKFB4 (123830538): 6-phosphofructo-2-kinase/fructose-2, 6-bisphosphatase 4 isoform X1 [K19030; EC 2.7.1.105, 3.1.3.46]

Modules complete in this genome:
* Steroid hormone biosynthesis, cholesterol => pregnenolone => progesterone (M00107)
* C21-Steroid hormone biosynthesis, progesterone => cortisol/cortisone (M00109)
* C19/C18-Steroid hormone biosynthesis, pregnenolone => androstenedione => estrone (M00110)
* Serine biosynthesis, glycerate-3P => serine (M00020)
* GABA (gamma-Aminobutyrate) shunt (M00027)
* Thyroid hormone biosynthesis, tyrosine => triiodothyronine/thyroxine (M00043)
* C10-C20 isoprenoid biosynthesis, non-plant eukaryotes (M00367)
* Urea cycle (M00029)
* Methionine degradation (M00035)
* Ubiquinone biosynthesis, eukaryotes, 4-hydroxybenzoate + polyprenyl-PP => ubiquinone (M00128)
* Pyrimidine degradation, uracil => beta-alanine, thymine => 3-aminoisobutanoate (M00046)
* De novo purine biosynthesis, PRPP + glutamine => IMP (M00048)
* Adenine ribonucleotide biosynthesis, IMP => ADP,ATP (M00049)
* Guanine ribonucleotide biosynthesis, IMP => GDP,GTP (M00050)
* Pyrimidine ribonucleotide biosynthesis, UMP => UDP/UTP,CDP/CTP (M00052)
* Inositol phosphate metabolism, PI=> PIP2 => Ins(1,4,5)P3 => Ins(1,3,4,5)P4 (M00130)
* Inositol phosphate metabolism, Ins(1,3,4,5)P4 => Ins(1,3,4)P3 => myo-inositol (M00131)
* Polyamine biosynthesis, arginine => ornithine => putrescine (M00134)
* Lysine degradation, lysine => saccharopine => acetoacetyl-CoA (M00032)
* Deoxyribonucleotide biosynthesis, ADP/GDP/CDP/UDP => dATP/dGTP/dCTP/dUTP (M00053)
* Methionine salvage pathway (M00034)
* Leucine degradation, leucine => acetoacetate + acetyl-CoA (M00036)
* beta-Oxidation, acyl-CoA synthesis (M00086)
* GABA biosynthesis, eukaryotes, putrescine => GABA (M00135)
* GPI-anchor biosynthesis, core oligosaccharide (M00065)
* Lactosylceramide biosynthesis (M00066)
* C1-unit interconversion, eukaryotes (M00141)
* N-glycan precursor biosynthesis (M00055)
* Glycosaminoglycan biosynthesis, linkage tetrasaccharide (M00057)
* Glycosaminoglycan biosynthesis, chondroitin sulfate backbone (M00058)
* Glycosaminoglycan biosynthesis, heparan sulfate backbone (M00059)
* Cysteine biosynthesis, homocysteine + serine => cysteine (M00338)
* Melatonin biosynthesis, animals, tryptophan => serotonin => melatonin (M00037)
* Tryptophan metabolism, tryptophan => kynurenine => 2-aminomuconate (M00038)
* Catecholamine biosynthesis, tyrosine => dopamine => noradrenaline => adrenaline (M00042)
* Tyrosine degradation, tyrosine => homogentisate (M00044)
* Histidine degradation, histidine => N-formiminoglutamate => glutamate (M00045)
* Creatine pathway (M00047)
* NADH dehydrogenase (ubiquinone) Fe-S protein/flavoprotein complex, mitochondria (M00143)
* NADH dehydrogenase (ubiquinone) 1 alpha subcomplex (M00146)
* NADH dehydrogenase (ubiquinone) 1 beta subcomplex (M00147)
* Succinate dehydrogenase (ubiquinone) (M00148)
* Citrate cycle, first carbon oxidation, oxaloacetate => 2-oxoglutarate (M00010)
* Citrate cycle, second carbon oxidation, 2-oxoglutarate => oxaloacetate (M00011)
* Glycolysis, core module involving three-carbon compounds (M00002)
* Gluconeogenesis, oxaloacetate => fructose-6P (M00003)
* Pentose phosphate pathway (Pentose phosphate cycle) (M00004)
* PRPP biosynthesis, ribose-5P => PRPP (M00005)
* Pentose phosphate pathway, oxidative phase, glucose-6P => ribulose-5P (M00006)
* Glycolysis (Embden-Meyerhof pathway), glucose => pyruvate (M00001)
* Glutathione biosynthesis, glutamate => glutathione (M00118)
* Fatty acid elongation in endoplasmic reticulum (M00415)
* Pentose phosphate pathway, non-oxidative phase, fructose-6P => ribose-5P (M00007)
* Citrate cycle (TCA cycle, Krebs cycle) (M00009)
* Cholecalciferol biosynthesis (M00103)
* Conjugated bile acid biosynthesis, cholate => taurocholate/glycocholate (M00106)
* Glucuronate pathway (uronate pathway) (M00014)
* Proline biosynthesis, glutamate => proline (M00015)
* Coenzyme A biosynthesis, pantothenate => CoA (M00120)
* C5 isoprenoid biosynthesis, mevalonate pathway (M00095)
* Acylglycerol degradation (M00098)
* Sphingosine biosynthesis (M00099)
* Sphingosine degradation (M00100)
* Cholesterol biosynthesis, FPP => cholesterol (M00101)
* Propanoyl-CoA metabolism, propanoyl-CoA => succinyl-CoA (M00741)
* UDP-Glc biosynthesis, Glc => UDP-Glc (M00549)
* Betaine biosynthesis, choline => betaine (M00555)
* Glycine cleavage system (M00621)
* Sulfoglycolipids biosynthesis, ceramide/1-alkyl-2-acylglycerol => sulfatide/seminolipid (M00067)
* Glycosphingolipid biosynthesis, globo-series, LacCer => Gb4Cer (M00068)
* Glycosphingolipid biosynthesis, ganglio series, LacCer => GT3 (M00069)
* Glycosphingolipid biosynthesis, lacto-series, LacCer => Lc4Cer (M00070)
* Glycosphingolipid biosynthesis, neolacto-series, LacCer => nLc4Cer (M00071)
* N-glycosylation by oligosaccharyltransferase (M00072)
* N-glycan precursor trimming (M00073)
* N-glycan biosynthesis, complex type (M00075)
* Dermatan sulfate degradation (M00076)
* Chondroitin sulfate degradation (M00077)
* V-type ATPase, eukaryotes (M00160)
* Heparan sulfate degradation (M00078)
* Keratan sulfate degradation (M00079)
* Fatty acid biosynthesis, initiation (M00082)
* Fatty acid biosynthesis, elongation (M00083)
* Pyruvate oxidation, pyruvate => acetyl-CoA (M00307)
* Fatty acid elongation in mitochondria (M00085)
* beta-Oxidation (M00087)
* Triacylglycerol biosynthesis (M00089)
* Phosphatidylcholine (PC) biosynthesis, choline => PC (M00090)
* Phosphatidylcholine (PC) biosynthesis, PE => PC (M00091)
* Phosphatidylethanolamine (PE) biosynthesis, ethanolamine => PE (M00092)
* Ceramide biosynthesis (M00094)
* beta-Oxidation, peroxisome, VLCFA (M00861)
* Fatty acid biosynthesis in mitochondria, animals (M00873)
* Tetrahydrobiopterin biosynthesis, GTP => BH4 (M00842)
* Arginine biosynthesis, ornithine => arginine (M00844)
* Glycogen degradation, glycogen => glucose-6P (M00855)
* Glycogen biosynthesis, glucose-1P => glycogen/starch (M00854)
* Lipoic acid biosynthesis, eukaryotes, octanoyl-ACP => dihydrolipoyl-H (M00882)
* Lipoic acid biosynthesis, animals and bacteria, octanoyl-ACP => dihydrolipoyl-H => dihydrolipoyl-E2 (M00883)
* Molybdenum cofactor biosynthesis, GTP => molybdenum cofactor (M00880)
* UDP-GlcNAc biosynthesis, eukaryotes, Fru-6P => UDP-GlcNAc (M00892)
* O-glycan biosynthesis, mannose type (core M3) (M00872)
* beta-Oxidation, peroxisome, tri/dihydroxycholestanoyl-CoA => choloyl/chenodeoxycholoyl-CoA (M00862)
* Pyrimidine deoxyribonucleotide biosynthesis, UDP => dTTP (M00938)
* Proline degradation, proline => glutamate (M00970)
* Proline metabolism (M00972)
* Guanine ribonucleotide degradation, GMP => Urate (M00959)
* CMP-Neu5Ac/Neu5Gc biosynthesis, animals, UDP-GlcNAc => CMP-Neu5Ac => CMP-Neu5Gc (M00955)
* Betaine metabolism, animals, betaine => glycine (M00974)
* Adenine ribonucleotide degradation, AMP => Urate (M00958)
* NAD biosynthesis, tryptophan => quinolinate => NAD (M00912)
* GDP-L-Fuc biosynthesis, GDP-Man => GDP-L-Fuc (M01016)
* GPI-anchor remodeling (M00983)
* UDP-GlcNAc biosynthesis, GlcNAc => UDP-GlcNAc (M01003)
* GDP-Man biosynthesis, Man => GDP-Man (M01015)
* GDP-L-Fuc biosynthesis, L-Fuc => GDP-L-Fuc (M01001)
* GDP-Man biosynthesis, Fru-6P => GDP-Man (M01000)
* C19-Steroid hormone biosynthesis, pregnenolone => testosterone => dihydrotestosterone (M00976)

Related pathways:
* Glycolysis / Gluconeogenesis; Citrate cycle (TCA cycle); Pentose phosphate pathway; Pentose and glucuronate interconversions; Fructose and mannose metabolism; Galactose metabolism; Ascorbate and aldarate metabolism; Fatty acid biosynthesis; Fatty acid elongation; Fatty acid degradation; Steroid biosynthesis; Primary bile acid biosynthesis; Ubiquinone and other terpenoid-quinone biosynthesis; Steroid hormone biosynthesis; Oxidative phosphorylation; Arginine biosynthesis; Purine metabolism; Caffeine metabolism; Pyrimidine metabolism; Alanine, aspartate and glutamate metabolism; Glycine, serine and threonine metabolism; Cysteine and methionine metabolism; Valine, leucine and isoleucine degradation; Valine, leucine and isoleucine biosynthesis; Lysine degradation; Arginine and proline metabolism; Histidine metabolism; Tyrosine metabolism; Phenylalanine metabolism; Tryptophan metabolism; Phenylalanine, tyrosine and tryptophan biosynthesis; beta-Alanine metabolism; Taurine and hypotaurine metabolism; Phosphonate and phosphinate metabolism; Selenocompound metabolism; D-Amino acid metabolism; Glutathione metabolism; Starch and sucrose metabolism; N-Glycan biosynthesis; Other glycan degradation; Mucin type O-glycan biosynthesis; Various types of N-glycan biosynthesis; Other types of O-glycan biosynthesis; Mannose type O-glycan biosynthesis; Amino sugar and nucleotide sugar metabolism; Neomycin, kanamycin and gentamicin biosynthesis; Glycosaminoglycan degradation; Glycosaminoglycan biosynthesis - chondroitin sulfate / dermatan sulfate; Glycosaminoglycan biosynthesis - keratan sulfate; Glycosaminoglycan biosynthesis - heparan sulfate / heparin; Glycerolipid metabolism; Inositol phosphate metabolism; Glycosylphosphatidylinositol (GPI)-anchor biosynthesis; Glycerophospholipid metabolism; Ether lipid metabolism; Arachidonic acid metabolism; Linoleic acid metabolism; alpha-Linolenic acid metabolism; Sphingolipid metabolism; Glycosphingolipid biosynthesis - lacto and neolacto series; Glycosphingolipid biosynthesis - globo and isoglobo series; Glycosphingolipid biosynthesis - ganglio series; Pyruvate metabolism; Glyoxylate and dicarboxylate metabolism; Propanoate metabolism; Butanoate metabolism; One carbon pool by folate; Thiamine metabolism; Riboflavin metabolism; Vitamin B6 metabolism; Nicotinate and nicotinamide metabolism; Pantothenate and CoA biosynthesis; Biotin metabolism; Lipoic acid metabolism; Folate biosynthesis; Retinol metabolism; Porphyrin metabolism; Terpenoid backbone biosynthesis; Nitrogen metabolism; Sulfur metabolism; Metabolism of xenobiotics by cytochrome P450; Drug metabolism - cytochrome P450; Drug metabolism - other enzymes; Biosynthesis of unsaturated fatty acids
